Glycine, serine and threonine metabolism in Gardnerella vaginalis
Subsystem of 2702.191 (emmamglass/Gardnerella_Pangenome), a genome-scale metabolic model of Gardnerella vaginalis. It holds 11 reactions and 12 genes.
The model file names no subsystems; reactions are grouped by the subsystem or pathway that their identifiers have in BiGG, VMH, KEGG or MetaCyc, so a group may be only a fragment of its pathway.
Identifiers like rsq:Rsph17025_3177 are KEGG genes, often of other species, which seem to stand in for this genome's matching genes.

1. R09800 (rxn16641_c), EC 3.5.4.44
   H2O + Ectoine <=> (2S)-2-acetamido-4-aminobutanoate  (cytosol)
   Genes: rsq:Rsph17025_3177

2. Aspartate Kinase (rxn27724_c), EC 2.7.2.4
   ATP + L-Aspartate <=> 4-Phospho-L-aspartate + ADP  (cytosol)
   Genes: blo:BL0493 or gvg:HMPREF0421_20042

3. Aspartate-Semialdehyde Dehydrogenase (rxn33374_c), EC 1.2.1.11
   NADPH + H+ + 4-Phospho-L-aspartate <=> L-Aspartate4-semialdehyde + NADP + Phosphate  (cytosol)
   Genes: kci:CKCE_0405 or gvg:HMPREF0421_20040

4. Homoserine Dehydrogenase (rxn27933_c), EC 1.1.1.3
   NAD + L-Homoserine <=> NADH + H+ + L-Aspartate4-semialdehyde  (cytosol)
   Genes: gvg:HMPREF0421_20315

5. Homoserine Dehydrogenase (rxn27932_c), EC 1.1.1.3
   NADP + L-Homoserine <=> NADPH + H+ + L-Aspartate4-semialdehyde  (cytosol)
   Genes: gvg:HMPREF0421_20315

6. ATP:L-homoserine O-phosphotransferase (rxn38153_c), EC 2.7.1.39
   L-Homoserine + ATP => O-Phospho-L-homoserine + ADP + H+  (cytosol)
   Genes: gvg:HMPREF0421_20316 or gvg:HMPREF0421_20507

7. O-Phospho-L-homoserine phospho-lyase (adding water) (rxn31088_c), EC 4.2.3.1, 4.2.99.2
   H2O + O-Phospho-L-homoserine => Phosphate + L-Threonine  (cytosol)
   Genes: gvh:HMPREF9231_0704

8. L-O-Phosphoserine phosphohydrolase (rxn30983_c), EC 3.1.3.3
   phosphoserine + H2O => Phosphate + L-Serine  (cytosol)
   Genes: gvh:HMPREF9231_0776

9. L-Serine Ammonia-Lyase (rxn32961_c), EC 4.2.1.13, 4.3.1.17, 4.3.1.19
   L-Serine => NH3 + Pyruvate  (cytosol)
   Genes: gvg:HMPREF0421_20456

10. L-Serine Hydro-Lyase (Adding Homocysteine; L-Cystathionine-Forming) (rxn15167_c), EC 4.2.1.22
   L-Serine + Homocysteine <=> (2R)-2-azaniumyl-4-{[(2R)-2-azaniumyl-2-carboxylatoethyl]sulfanyl}butanoate + H2O  (cytosol)

11. Creatine amidinohydrolase (rxn01142_c), EC 3.5.3.3
   Creatine + H2O => Urea + Sarcosine  (cytosol)
   Genes: bph:Bphy_6284

Genes: rsq:Rsph17025_3177, blo:BL0493, gvg:HMPREF0421_20042, kci:CKCE_0405, gvg:HMPREF0421_20040, gvg:HMPREF0421_20316, gvg:HMPREF0421_20507, gvh:HMPREF9231_0776, gvg:HMPREF0421_20456, gvg:HMPREF0421_20315, gvh:HMPREF9231_0704, bph:Bphy_6284